AGORA2 Acinetobacter baumannii NIPH 60: Vitamin B12 metabolism
Organism: Acinetobacter baumannii NIPH 60
13 reactions and 7 genes.

reaction | equation | compartment | EC | gene rule | PMID
CBIAT: Cobinamide adenyltransferase | ATP + Cobinamide + proton <=> Adenosyl cobinamide + triphosphate(5-) | cytosol | 2.5.1.17 | - | -
ADOCBIK: Adenosyl cobinamide kinase | Adenosyl cobinamide + ATP => Adenosyl cobinamide phosphate + ADP + proton | cytosol | 2.7.1.156 | F961_RS13955 | -
ACBIPGT: Adenosyl cobinamide phosphate guanyltransferase | Adenosyl cobinamide phosphate + GTP + proton => Adenosine-GDP-cobinamide + Diphosphate | cytosol | 2.7.1.156 | 1217647.3.1356_35.peg | -
ADOCBLS: Adenosylcobalamin 5-phosphate synthase | Adenosine-GDP-cobinamide + N1-(alpha-D-ribosyl)-5,6-dimethylbenzimidazole => Adenosylcobalamin + GMP + proton | cytosol | 3.1.3.73 | 1217647.3.1352_38.peg | -
ADOCBIK2: Adenosyl cobinamide kinase (GTP) | Adenosyl cobinamide + GTP => Adenosyl cobinamide phosphate + GDP + proton | cytosol | 2.7.1.156 | F961_RS13955 | -
CPPPGO2: Oxygen Independent coproporphyrinogen-III oxidase | 2 S-Adenosyl-L-methionine + Coproporphyrinogen III => 2 Carbon dioxide + 2 5-Deoxyadenosine + 2 L-methionine + Protoporphyrinogen IX | cytosol | 1.3.99.22 | - | -
PPPGO3: protoporphyrinogen oxidase (anaerobic) | 3 Fumarate + Protoporphyrinogen IX => Protoporphyrin + 3 Succinate | cytosol | 1.3.3.4 | - | -
CYRDAAT: cob(I)yrinic acid a,c-diamide adenosyltransferase | ATP + Cob(I)yrinate a,c diamide + proton => Adenosyl cobyrinate diamide + triphosphate(5-) | cytosol | 2.5.1.17 | 1217647.3.102_30.peg | -
RZ5PP: alpha-ribazole 5-phosphate phosphatase | N1-(5-Phospho-alpha-D-ribosyl)-5,6-dimethylbenzimidazole + Water => hydrogenphosphate + N1-(alpha-D-ribosyl)-5,6-dimethylbenzimidazole | cytosol | 3.1.3.- | F961_RS13945 | -
UPP3MT3: S adenosyl L methionine uroporphyrinogen III C methyltransferase | S-Adenosyl-L-methionine + Uroporphyrinogen III <=> S-Adenosyl-L-homocysteine + proton + Precorrin 1 | cytosol | - | F961_RS06065 | -
P1CM: S adenosyl L methionine precorrin 1 C methyltransferase | S-Adenosyl-L-methionine + Precorrin 1 <=> S-Adenosyl-L-homocysteine + dihydrosirohydrochlorin | cytosol | - | F961_RS06065 | -
SHCHD2: sirohydrochlorin dehydrogenase (NAD) | dihydrosirohydrochlorin + Nicotinamide adenine dinucleotide => proton + Nicotinamide adenine dinucleotide - reduced + sirohydrochlorin | cytosol | 1.3.1.76, 2.1.1.107 | 1217647.3.260_1_2.peg or 1217647.3.260_1_2.peg | -
SHCHF: sirohydrochlorin ferrochelatase | Fe2+ + sirohydrochlorin => 3 proton + Siroheme | cytosol | 2.1.1.107, 1.3.1.76, 4.99.1.4 | F961_RS06065 | -